Pentose phosphate pathway in Anaerobutyricum hallii (metagenomic species pangenome msp_0050)
Subsystem of Gut microbiome atlas model msp_0050, a genome-scale metabolic model of Anaerobutyricum hallii (metagenomic species pangenome msp_0050). It holds 19 reactions.
The model file names no subsystems; reactions are grouped by the subsystem or pathway that their identifiers have in BiGG, VMH, KEGG or MetaCyc, so a group may be only a fragment of its pathway.

1. ATP:D-ribose 5-phosphotransferase (rxn00772), EC 2.7.1.15
   ATP + D-Ribose → ADP + ribose-5-phosphate  (cytosol)

2. ATP:D-ribose-5-phosphate pyrophosphotransferase (rxn00770), EC 2.7.6.1
   ATP + ribose-5-phosphate → AMP + PRPP  (cytosol)

3. D-Ribose-5-phosphate ketol-isomerase (rxn00777), EC 5.3.1.6
   ribose-5-phosphate ⇌ D-Ribulose5-phosphate  (cytosol)

4. D-Ribulose-5-phosphate 3-epimerase (rxn01116), EC 5.1.3.1
   D-Ribulose5-phosphate ⇌ D-Xylulose5-phosphate  (cytosol)

5. D-Xylulose 5-phosphate D-glyceraldehyde-3-phosphate-lyase (rxn01187), EC 4.1.2.9
   Phosphate + H+ + D-Xylulose5-phosphate → H2O + Glyceraldehyde3-phosphate + Acetylphosphate  (cytosol)

6. 2-Deoxy-D-ribose-5-phosphate acetaldehyde-lyase (rxn00784), EC 4.1.2.4
   deoxyribose-5-phosphate ⇌ Acetaldehyde + Glyceraldehyde3-phosphate  (cytosol)

7. Sedoheptulose-7-phosphate:D-glyceraldehyde-3-phosphate (rxn01200), EC 2.2.1.1
   Glyceraldehyde3-phosphate + Sedoheptulose7-phosphate → ribose-5-phosphate + D-Xylulose5-phosphate  (cytosol)

8. D-Ribose 1,5-phosphomutase (rxn00778), EC 5.4.2.2, 5.4.2.7
   Ribose 1-phosphate ⇌ ribose-5-phosphate  (cytosol)

9. Sedoheptulose-7-phosphate:D-glyceraldehyde-3-phosphate (rxn01333), EC 2.2.1.2
   Glyceraldehyde3-phosphate + Sedoheptulose7-phosphate ⇌ D-fructose-6-phosphate + D-Erythrose4-phosphate  (cytosol)

10. 2-dehydro-3-deoxy-D-gluconate-6-phosphate (rxn03884), EC 4.1.2.14
   2-Keto-3-deoxy-6-phosphogluconate ⇌ Pyruvate + Glyceraldehyde3-phosphate  (cytosol)

11. D-arabino-3-Hexulose 6-phosphate formaldehyde-lyase (rxn03643), EC 4.1.2.-
   Formaldehyde + D-Ribulose5-phosphate → D-arabino-6-Phospho-hex-3-ulose  (cytosol)

12. beta-D-Glucose:NAD+ 1-oxoreductase (rxn01108), EC 1.1.1.47
   NAD + beta-D-Glucose ⇌ NADH + H+ + Gluconolactone  (cytosol)

13. beta-D-Glucose:NADP+ 1-oxoreductase (rxn01109), EC 1.1.1.47
   NADP + beta-D-Glucose ⇌ NADPH + H+ + Gluconolactone  (cytosol)

14. ATP:2-dehydro-3-deoxy-D-gluconate 6-phosphotransferase (rxn01123), EC 2.7.1.45
   ATP + 2-keto-3-deoxygluconate → ADP + 2-Keto-3-deoxy-6-phosphogluconate  (cytosol)

15. ATP:D-Gluconate 6-phosphotransferase (rxn01275), EC 2.7.1.12
   ATP + GLCN → ADP + 6-Phospho-D-gluconate  (cytosol)

16. 6-Phospho-D-glucono-1,5-lactone lactonohydrolase (rxn01476), EC 3.1.1.31
   H2O + 6-phospho-D-glucono-1-5-lactone → H+ + 6-Phospho-D-gluconate  (cytosol)

17. 2-Deoxy-D-ribose 1-phosphate 1,5-phosphomutase (rxn01986), EC 5.4.2.7
   deoxyribose-1-phosphate ⇌ deoxyribose-5-phosphate  (cytosol)

18. Deoxyribokinase (rxn01987), EC 2.7.1.15
   ADP + deoxyribose-5-phosphate ⇌ ATP + Thyminose  (cytosol)

19. glycerate kinase (rxn08647), EC 2.7.1.31
   ATP + Glycerate → ADP + 2-Phospho-D-glycerate  (cytosol)